Organism: Mus musculus
Category: Metabolic

## Reactions
1. NADH + Dihydroxyacetone phosphate + Hydrogen Ion => NAD + Glycerol 3-phosphate; catalysed by Glycerol-3-phosphate dehydrogenase [NAD(+)], cytoplasmic (Gpd1)
2. Palmityl-CoA + Glycerol 3-phosphate => Coenzyme A + LPA(16:0/0:0); catalysed by Glycerol-3-phosphate acyltransferase 1, mitochondrial (Gpam)
3. Transport: LPA(16:0/0:0) [Mitochondrial Outer Membrane] => LPA(16:0/0:0) [Endoplasmic Reticulum Membrane]
4. Linoleoyl-CoA + LPA(16:0/0:0) => Coenzyme A + PA(16:0/18:2(9Z,12Z)); catalysed by 1-acyl-sn-glycerol-3-phosphate acyltransferase beta (Agpat2)
5. Water + PA(16:0/18:2(9Z,12Z)) => DG(16:0/18:2(9Z,12Z)/0:0) + Phosphate; catalysed by Phosphatidate phosphatase LPIN1 (Lpin1)
6. Eicosanoyl-CoA + DG(16:0/18:2(9Z,12Z)/0:0) => Coenzyme A + TG(16:0/18:2(9Z,12Z)/20:0)[iso6]; catalysed by Diacylglycerol O-acyltransferase 1 (Dgat1)

## Linked pathways
Glycolysis via Dihydroxyacetone phosphate

## Proteins
Diacylglycerol O-acyltransferase 1 (Dgat1, Q9Z2A7); Glycerol-3-phosphate acyltransferase 1, mitochondrial (Gpam, Q61586); Phosphatidate phosphatase LPIN1 (Lpin1, Q91ZP3); 1-acyl-sn-glycerol-3-phosphate acyltransferase beta (Agpat2, Q8K3K7); Glycerol-3-phosphate dehydrogenase [NAD(+)], cytoplasmic (Gpd1, P13707)

## Metabolites
Coenzyme A; DG(16:0/18:2(9Z,12Z)/0:0); Dihydroxyacetone phosphate; Eicosanoyl-CoA; Glycerol 3-phosphate; Hydrogen Ion; LPA(16:0/0:0); Linoleoyl-CoA; NAD; NADH; PA(16:0/18:2(9Z,12Z)); Palmityl-CoA; Phosphate; TG(16:0/18:2(9Z,12Z)/20:0)[iso6]; Water

## Summary
A triglyceride (TG, triacylglycerol, TAG, or triacylglyceride) is an ester derived from glycerol and three fatty acids. Triglycerides are the main constituents of body fat in humans and other animals, as well as vegetable fat. They are also present in the blood to enable the bidirectional transference of adipose fat and blood glucose from the liver, and are a major component of human skin oils (Wikipedia). De novo biosynthesis of triglycerides is also known as the phosphatidic acid pathway, and it is mainly associated with the liver and adipose tissue. All membrane-localized enzymes are coloured dark green in the image. First, dihydroxyacetone phosphate (or glycerone phosphate) from glycolysis is used by the cytosolic enzyme glycerol-3-phosphate dehydrogenase [NAD(+)] to synthesize sn-glycerol 3-phosphate. Second, the mitochondrial outer membrane enzyme glycerol-3-phosphate acyltransferase esterifies an acyl-group to the sn-1 position of sn-glycerol 3-phosphate to form 1-acyl-sn-glycerol 3-phosphate (lysophosphatidic acid or LPA). The next three steps are localized to the endoplasmic reticulum membrane. The enzyme 1-acyl-sn-glycerol-3-phosphate acyltransferase converts LPA into phosphatidic acid (1,2-diacyl-sn-glycerol 3-phosphate) by esterifying an acyl-group to the sn-2 position of the glycerol backbone. Next, magnesium-dependent phosphatidate phosphatase catalyzes the conversion of phosphatidic acid into diacylglycerol. Last, the enzyme diacylglycerol O-acyltransferase synthesizes triacylglycerol from diacylglycerol and a fatty acyl-CoA.

Pathway: De Novo Triacylglycerol Biosynthesis TG(16:0/18:2(9Z,12Z)/20:0) (SMP0065246, PW066256)